Fatty acid synthesis in Bacillus cereus HuA2 4
Subsystem of AGORA2 Bacillus cereus HuA2 4, a genome-scale metabolic model of Bacillus cereus HuA2 4, version 2.01. It holds 132 reactions and 38 genes.

1. 2-methylpropionyl-ACPmalonyl-[acyl-carrier-protein] C-acyltransferase (decarboxylating), EC 2.3.1.41
   2-methylpropionyl-ACP,isobutyryl-ACP + H+ + Malonyl-[acyl-carrier protein] => 4-methyl-3-oxo-pentanoyl-ACP + acyl carrier protein + CO2  (cytosol)
   Genes: IG7_RS05165 and IG7_RS05170
   MetaNetX MNXR47568

2. 4-methyl-3-oxo-pentanoyl-ACPNADP+ oxidoreductase, EC 1.1.1.100
   4-methyl-3-oxo-pentanoyl-ACP + H+ + NADPH <=> 4-methyl-3-hydroxy-pentanoyl-ACP + NADP+  (cytosol)
   Genes: IG7_RS17915 or IG7_RS00495 or IG7_RS26765 or IG7_RS18760 or IG7_RS08820 or IG7_RS16255 or IG7_RS21685
   MetaNetX MNXR27684

3. 3-methylbutanoyl-ACPmalonyl-[acyl-carrier-protein] C-acyltransferase (decarboxylating), EC 2.3.1.41
   3-methylbutanoyl-ACP,isovaleryl-ACP + H+ + Malonyl-[acyl-carrier protein] => 5-methyl-3-oxo-hexanoyl-ACP + acyl carrier protein + CO2  (cytosol)
   Genes: IG7_RS05165 and IG7_RS05170
   MetaNetX MNXR47561

4. 5-methyl-3-oxo-hexanoyl-ACPNADP+ oxidoreductase, EC 1.1.1.100
   5-methyl-3-oxo-hexanoyl-ACP + H+ + NADPH <=> 5-methyl-3-hydroxy-hexanoyl-ACP + NADP+  (cytosol)
   Genes: IG7_RS00495 or IG7_RS17915 or IG7_RS18760 or IG7_RS26765 or IG7_RS16255 or IG7_RS08820 or IG7_RS21685
   MetaNetX MNXR27659

5. 5-methyl-3-hydroxy-hexanoyl-ACP hydro-lyase, EC 4.2.1.59
   5-methyl-3-hydroxy-hexanoyl-ACP => 5-methyl-trans-hex-2-enoyl-ACP + H2O  (cytosol)
   MetaNetX MNXR27660

6. 5-methyl-trans-hex-2-enoyl-ACPNAD+ oxidoreductase (A-specific), EC 1.3.1.9
   5-methyl-trans-hex-2-enoyl-ACP + H+ + NADH => 5-methyl-hexanoyl-ACP + NAD+  (cytosol)
   Genes: IG7_RS05385
   MetaNetX MNXR27713

7. 5-methyl-hexanoyl-ACPmalonyl-[acyl-carrier-protein] C-acyltransferase (decarboxylating), EC 2.3.1.41
   5-methyl-hexanoyl-ACP + H+ + Malonyl-[acyl-carrier protein] => 7-methyl-3-oxo-octanoyl-ACP + acyl carrier protein + CO2  (cytosol)
   Genes: IG7_RS05165 and IG7_RS05170
   MetaNetX MNXR47562

8. 7-methyl-3-oxo-octanoyl-ACPNADP+ oxidoreductase, EC 1.1.1.100
   7-methyl-3-oxo-octanoyl-ACP + H+ + NADPH <=> 7-methyl-3-hydroxy-octanoyl-ACP + NADP+  (cytosol)
   Genes: IG7_RS21685 or IG7_RS16255 or IG7_RS08820 or IG7_RS26765 or IG7_RS18760 or IG7_RS00495 or IG7_RS17915
   MetaNetX MNXR27663

9. 7-methyl-3-hydroxy-octanoyl-ACP hydro-lyase, EC 4.2.1.59
   7-methyl-3-hydroxy-octanoyl-ACP => 7-methyl-trans-oct-2-enoyl-ACP + H2O  (cytosol)
   MetaNetX MNXR27664

10. 7-methyl-trans-oct-2-enoyl-ACPNAD+ oxidoreductase (A-specific), EC 1.3.1.9
   7-methyl-trans-oct-2-enoyl-ACP + H+ + NADH => 7-methyl-octanoyl-ACP + NAD+  (cytosol)
   Genes: IG7_RS05385
   MetaNetX MNXR27714

11. 7-methyl-octanoyl-ACPmalonyl-[acyl-carrier-protein] C-acyltransferase (decarboxylating), EC 2.3.1.41
   7-methyl-octanoyl-ACP + H+ + Malonyl-[acyl-carrier protein] => 9-methyl-3-oxo-decanoyl-ACP + acyl carrier protein + CO2  (cytosol)
   Genes: IG7_RS05170 and IG7_RS05165
   MetaNetX MNXR47563

12. 9-methyl-3-oxo-decanoyl-ACPNADP+ oxidoreductase, EC 1.1.1.100
   9-methyl-3-oxo-decanoyl-ACP + H+ + NADPH <=> 9-methyl-3-hydroxy-decanoyl-ACP + NADP+  (cytosol)
   Genes: IG7_RS17915 or IG7_RS00495 or IG7_RS26765 or IG7_RS18760 or IG7_RS08820 or IG7_RS16255 or IG7_RS21685
   MetaNetX MNXR27667

13. 9-methyl-3-hydroxy-decanoyl-ACP hydro-lyase, EC 4.2.1.59
   9-methyl-3-hydroxy-decanoyl-ACP => 9-methyl-trans-dec-2-enoyl-ACP + H2O  (cytosol)
   MetaNetX MNXR27668

14. 9-methyl-trans-dec-2-enoyl-ACPNAD+ oxidoreductase (A-specific), EC 1.3.1.9
   9-methyl-trans-dec-2-enoyl-ACP + H+ + NADH => 9-methyl-decanoyl-ACP + NAD+  (cytosol)
   Genes: IG7_RS05385
   MetaNetX MNXR27715

15. 9-methyl-decanoyl-ACPmalonyl-[acyl-carrier-protein] C-acyltransferase (decarboxylating), EC 2.3.1.41
   9-methyl-decanoyl-ACP + H+ + Malonyl-[acyl-carrier protein] => 11-methyl-3-oxo-dodecanoyl-ACP + acyl carrier protein + CO2  (cytosol)
   Genes: IG7_RS05170 and IG7_RS05165
   MetaNetX MNXR47564

16. 11-methyl-3-oxo-dodecanoyl-ACPNADP+ oxidoreductase, EC 1.1.1.100
   11-methyl-3-oxo-dodecanoyl-ACP + H+ + NADPH <=> 11-methyl-3-hydroxy-dodecanoyl-ACP + NADP+  (cytosol)
   Genes: IG7_RS00495 or IG7_RS17915 or IG7_RS18760 or IG7_RS26765 or IG7_RS16255 or IG7_RS08820 or IG7_RS21685
   MetaNetX MNXR27671

17. 11-methyl-3-hydroxy-dodecanoyl-ACP hydro-lyase, EC 4.2.1.59
   11-methyl-3-hydroxy-dodecanoyl-ACP => 11-methyl-trans-dodec-2-enoyl-ACP + H2O  (cytosol)
   MetaNetX MNXR27672

18. 11-methyl-trans-dodec-2-enoyl-ACPNAD+ oxidoreductase (A-specific), EC 1.3.1.9
   11-methyl-trans-dodec-2-enoyl-ACP + H+ + NADH => 11-methyl-dodecanoyl-ACP + NAD+  (cytosol)
   Genes: IG7_RS05385
   MetaNetX MNXR27716

19. 11-methyl-dodecanoyl-ACPmalonyl-[acyl-carrier-protein] C-acyltransferase (decarboxylating), EC 2.3.1.41
   11-methyl-dodecanoyl-ACP + H+ + Malonyl-[acyl-carrier protein] => 13-methyl-3-oxo-tetra-decanoyl-ACP + acyl carrier protein + CO2  (cytosol)
   Genes: IG7_RS05170 and IG7_RS05165
   MetaNetX MNXR47565

20. 13-methyl-3-oxo-tetra-decanoyl-ACPNADP+ oxidoreductase, EC 1.1.1.100
   13-methyl-3-oxo-tetra-decanoyl-ACP + H+ + NADPH <=> 13-methyl-3-hydroxy-tetra-decanoyl-ACP + NADP+  (cytosol)
   Genes: IG7_RS16255 or IG7_RS08820 or IG7_RS21685 or IG7_RS00495 or IG7_RS17915 or IG7_RS18760 or IG7_RS26765
   MetaNetX MNXR27675

21. 13-methyl-3-hydroxy-tetra-decanoyl-ACP hydro-lyase, EC 4.2.1.59
   13-methyl-3-hydroxy-tetra-decanoyl-ACP => 13-methyl-trans-tetra-dec-2-enoyl-ACP + H2O  (cytosol)
   MetaNetX MNXR27676

22. 13-methyl-trans-tetra-dec-2-enoyl-ACPNAD+ oxidoreductase (A-specific), EC 1.3.1.9
   13-methyl-trans-tetra-dec-2-enoyl-ACP + H+ + NADH => 13-methyl-tetra-decanoyl-ACP + NAD+  (cytosol)
   Genes: IG7_RS05385
   MetaNetX MNXR27717

23. 13-methyl-tetra-decanoyl-ACPmalonyl-[acyl-carrier-protein] C-acyltransferase (decarboxylating), EC 2.3.1.41
   13-methyl-tetra-decanoyl-ACP + H+ + Malonyl-[acyl-carrier protein] => 15-methyl-3-oxo-hexa-decanoyl-ACP + acyl carrier protein + CO2  (cytosol)
   Genes: IG7_RS05165 and IG7_RS05170
   MetaNetX MNXR47566

24. 15-methyl-3-oxo-hexa-decanoyl-ACPNADP+ oxidoreductase, EC 1.1.1.100
   15-methyl-3-oxo-hexa-decanoyl-ACP + H+ + NADPH <=> 15-methyl-3-hydroxy-hexa-decanoyl-ACP + NADP+  (cytosol)
   Genes: IG7_RS16255 or IG7_RS08820 or IG7_RS21685 or IG7_RS00495 or IG7_RS17915 or IG7_RS26765 or IG7_RS18760
   MetaNetX MNXR27679

25. 15-methyl-3-hydroxy-hexa-decanoyl-ACP hydro-lyase, EC 4.2.1.59
   15-methyl-3-hydroxy-hexa-decanoyl-ACP => 15-methyl-trans-hexa-dec-2-enoyl-ACP + H2O  (cytosol)
   MetaNetX MNXR27680

26. 15-methyl-trans-hexa-dec-2-enoyl-ACPNAD+ oxidoreductase (A-specific), EC 1.3.1.9
   15-methyl-trans-hexa-dec-2-enoyl-ACP + H+ + NADH => 15-methyl-hexa-decanoyl-ACP + NAD+  (cytosol)
   Genes: IG7_RS05385
   MetaNetX MNXR27718

27. 4-methyl-3-oxo-hexanoyl-ACPmalonyl-[acyl-carrier-protein] C-acyltransferase (decarboxylating), EC 2.3.1.41
   2-methylbutanoyl-ACP,2-methylbutyryl-ACP + H+ + Malonyl-[acyl-carrier protein] => 4-methyl-3-oxo-hexanoyl-ACP + acyl carrier protein + CO2  (cytosol)
   Genes: IG7_RS05165 and IG7_RS05170
   MetaNetX MNXR47554

28. 4-methyl-3-oxo-hexanoyl-ACPNADP+ oxidoreductase, EC 1.1.1.100
   4-methyl-3-oxo-hexanoyl-ACP + H+ + NADPH <=> 4-methyl-3-hydroxy-hexanoyl-ACP + NADP+  (cytosol)
   Genes: IG7_RS26765 or IG7_RS18760 or IG7_RS00495 or IG7_RS17915 or IG7_RS21685 or IG7_RS16255 or IG7_RS08820
   MetaNetX MNXR27634

29. 4-methyl-3-hydroxy-hexanoyl-ACP hydro-lyase, EC 4.2.1.59
   4-methyl-3-hydroxy-hexanoyl-ACP => 4-methyl-trans-hex-2-enoyl-ACP + H2O  (cytosol)
   MetaNetX MNXR27635

30. 4-methyl-trans-hex-2-enoyl-ACPNAD+ oxidoreductase (A-specific), EC 1.3.1.9
   4-methyl-trans-hex-2-enoyl-ACP + H+ + NADH => 4-methyl-hexanoyl-ACP + NAD+  (cytosol)
   Genes: IG7_RS05385
   MetaNetX MNXR27707

31. 4-methyl-hexanoyl-ACPmalonyl-[acyl-carrier-protein] C-acyltransferase (decarboxylating), EC 2.3.1.41
   4-methyl-hexanoyl-ACP + H+ + Malonyl-[acyl-carrier protein] => 6-methyl-3-oxo-octanoyl-ACP + acyl carrier protein + CO2  (cytosol)
   Genes: IG7_RS05170 and IG7_RS05165
   MetaNetX MNXR47555

32. 6-methyl-3-oxo-octanoyl-ACPNADP+ oxidoreductase, EC 1.1.1.100
   6-methyl-3-oxo-octanoyl-ACP + H+ + NADPH <=> 6-methyl-3-hydroxy-octanoyl-ACP + NADP+  (cytosol)
   Genes: IG7_RS08820 or IG7_RS16255 or IG7_RS21685 or IG7_RS17915 or IG7_RS00495 or IG7_RS18760 or IG7_RS26765
   MetaNetX MNXR27638

33. 6-methyl-3-hydroxy-octanoyl-ACP hydro-lyase, EC 4.2.1.59
   6-methyl-3-hydroxy-octanoyl-ACP => 6-methyl-trans-oct-2-enoyl-ACP + H2O  (cytosol)
   MetaNetX MNXR27639

34. 6-methyl-trans-oct-2-enoyl-ACPNAD+ oxidoreductase (A-specific), EC 1.3.1.9
   6-methyl-trans-oct-2-enoyl-ACP + H+ + NADH => 6-methyl-octanoyl-ACP + NAD+  (cytosol)
   Genes: IG7_RS05385
   MetaNetX MNXR27708

35. 6-methyl-octanoyl-ACPmalonyl-[acyl-carrier-protein] C-acyltransferase (decarboxylating), EC 2.3.1.41
   6-methyl-octanoyl-ACP + H+ + Malonyl-[acyl-carrier protein] => 8-methyl-3-oxo-decanoyl-ACP + acyl carrier protein + CO2  (cytosol)
   Genes: IG7_RS05165 and IG7_RS05170
   MetaNetX MNXR47556

36. 8-methyl-3-oxo-decanoyl-ACPNADP+ oxidoreductase, EC 1.1.1.100
   8-methyl-3-oxo-decanoyl-ACP + H+ + NADPH <=> 8-methyl-3-hydroxy-decanoyl-ACP + NADP+  (cytosol)
   Genes: IG7_RS08820 or IG7_RS16255 or IG7_RS21685 or IG7_RS17915 or IG7_RS00495 or IG7_RS26765 or IG7_RS18760
   MetaNetX MNXR27642

37. 8-methyl-3-hydroxy-decanoyl-ACP hydro-lyase, EC 4.2.1.59
   8-methyl-3-hydroxy-decanoyl-ACP => 8-methyl-trans-dec-2-enoyl-ACP + H2O  (cytosol)
   MetaNetX MNXR27643

38. 8-methyl-trans-dec-2-enoyl-ACPNAD+ oxidoreductase (A-specific), EC 1.3.1.9
   8-methyl-trans-dec-2-enoyl-ACP + H+ + NADH => 8-methyl-decanoyl-ACP + NAD+  (cytosol)
   Genes: IG7_RS05385
   MetaNetX MNXR27709

39. 8-methyl-decanoyl-ACPmalonyl-[acyl-carrier-protein] C-acyltransferase (decarboxylating), EC 2.3.1.41
   8-methyl-decanoyl-ACP + H+ + Malonyl-[acyl-carrier protein] => 10-methyl-3-oxo-dodecanoyl-ACP + acyl carrier protein + CO2  (cytosol)
   Genes: IG7_RS05165 and IG7_RS05170
   MetaNetX MNXR47557

40. 10-methyl-3-oxo-dodecanoyl-ACPNADP+ oxidoreductase, EC 1.1.1.100
   10-methyl-3-oxo-dodecanoyl-ACP + H+ + NADPH <=> 10-methyl-3-hydroxy-dodecanoyl-ACP + NADP+  (cytosol)
   Genes: IG7_RS08820 or IG7_RS16255 or IG7_RS21685 or IG7_RS17915 or IG7_RS00495 or IG7_RS18760 or IG7_RS26765
   MetaNetX MNXR27646

41. 10-methyl-3-hydroxy-dodecanoyl-ACP hydro-lyase, EC 4.2.1.59
   10-methyl-3-hydroxy-dodecanoyl-ACP => 10-methyl-trans-dodec-2-enoyl-ACP + H2O  (cytosol)
   MetaNetX MNXR27647

42. 10-methyl-trans-dodec-2-enoyl-ACPNAD+ oxidoreductase (A-specific), EC 1.3.1.9
   10-methyl-trans-dodec-2-enoyl-ACP + H+ + NADH => 10-methyl-dodecanoyl-ACP + NAD+  (cytosol)
   Genes: IG7_RS05385
   MetaNetX MNXR27710

43. 10-methyl-dodecanoyl-ACPmalonyl-[acyl-carrier-protein] C-acyltransferase (decarboxylating), EC 2.3.1.41
   10-methyl-dodecanoyl-ACP + H+ + Malonyl-[acyl-carrier protein] => 12-methyl-3-oxo-tetra-decanoyl-ACP + acyl carrier protein + CO2  (cytosol)
   Genes: IG7_RS05165 and IG7_RS05170
   MetaNetX MNXR47558

44. 12-methyl-3-oxo-tetra-decanoyl-ACPNADP+ oxidoreductase, EC 1.1.1.100
   12-methyl-3-oxo-tetra-decanoyl-ACP + H+ + NADPH <=> 12-methyl-3-hydroxy-tetra-decanoyl-ACP + NADP+  (cytosol)
   Genes: IG7_RS21685 or IG7_RS08820 or IG7_RS16255 or IG7_RS26765 or IG7_RS18760 or IG7_RS17915 or IG7_RS00495
   MetaNetX MNXR27650

45. 12-methyl-3-hydroxy-tetra-decanoyl-ACP hydro-lyase, EC 4.2.1.59
   12-methyl-3-hydroxy-tetra-decanoyl-ACP => 12-methyl-trans-tetra-dec-2-enoyl-ACP + H2O  (cytosol)
   MetaNetX MNXR27651

46. 12-methyl-trans-tetra-dec-2-enoyl-ACPNAD+ oxidoreductase (A-specific), EC 1.3.1.9
   12-methyl-trans-tetra-dec-2-enoyl-ACP + H+ + NADH => 12-methyl-tetra-decanoyl-ACP + NAD+  (cytosol)
   Genes: IG7_RS05385
   MetaNetX MNXR27711

47. 12-methyl-tetra-decanoyl-ACPmalonyl-[acyl-carrier-protein] C-acyltransferase (decarboxylating), EC 2.3.1.41
   12-methyl-tetra-decanoyl-ACP + H+ + Malonyl-[acyl-carrier protein] => 14-methyl-3-oxo-hexa-decanoyl-ACP + acyl carrier protein + CO2  (cytosol)
   Genes: IG7_RS05165 and IG7_RS05170
   MetaNetX MNXR47559

48. 14-methyl-3-oxo-hexa-decanoyl-ACPNADP+ oxidoreductase, EC 1.1.1.100
   14-methyl-3-oxo-hexa-decanoyl-ACP + H+ + NADPH <=> 14-methyl-3-hydroxy-hexa-decanoyl-ACP + NADP+  (cytosol)
   Genes: IG7_RS21685 or IG7_RS08820 or IG7_RS16255 or IG7_RS18760 or IG7_RS26765 or IG7_RS17915 or IG7_RS00495
   MetaNetX MNXR27654

49. 14-methyl-3-hydroxy-hexa-decanoyl-ACP hydro-lyase, EC 4.2.1.59
   14-methyl-3-hydroxy-hexa-decanoyl-ACP => 14-methyl-trans-hexa-dec-2-enoyl-ACP + H2O  (cytosol)
   MetaNetX MNXR27655

50. 14-methyl-trans-hexa-dec-2-enoyl-ACPNAD+ oxidoreductase (A-specific), EC 1.3.1.9
   14-methyl-trans-hexa-dec-2-enoyl-ACP + H+ + NADH => 14-methyl-hexa-decanoyl-ACP + NAD+  (cytosol)
   Genes: IG7_RS05385
   MetaNetX MNXR27712

51. 10-methyl-trans-undec-2-enoyl-ACPNAD+ oxidoreductase (A-specific), EC 1.3.1.9
   10-methyl-trans-undec-2-enoyl-ACP + H+ + NADH => 10-methyl-undecanoyl-ACP + NAD+  (cytosol)
   Genes: IG7_RS05385
   MetaNetX MNXR27722

52. 10-methyl-undecanoyl-ACPmalonyl-[acyl-carrier-protein] C-acyltransferase (decarboxylating), EC 2.3.1.41
   10-methyl-undecanoyl-ACP + H+ + Malonyl-[acyl-carrier protein] => 12-methyl-3-oxo-tridecanoyl-ACP + acyl carrier protein + CO2  (cytosol)
   Genes: IG7_RS05170 and IG7_RS05165
   MetaNetX MNXR47572

53. 12-methyl-3-oxo-tridecanoyl-ACPNADP+ oxidoreductase, EC 1.1.1.100
   12-methyl-3-oxo-tridecanoyl-ACP + H+ + NADPH <=> 12-methyl-3-hydroxy-tridecanoyl-ACP + NADP+  (cytosol)
   Genes: IG7_RS17915 or IG7_RS00495 or IG7_RS26765 or IG7_RS18760 or IG7_RS08820 or IG7_RS16255 or IG7_RS21685
   MetaNetX MNXR27700

54. 12-methyl-trans-tridec-2-enoyl-ACPNAD+ oxidoreductase (A-specific), EC 1.3.1.9
   12-methyl-trans-tridec-2-enoyl-ACP + H+ + NADH => 12-methyl-tridecanoyl-ACP + NAD+  (cytosol)
   Genes: IG7_RS05385
   MetaNetX MNXR27723

55. 12-methyl-tridecanoyl-ACPmalonyl-[acyl-carrier-protein] C-acyltransferase (decarboxylating), EC 2.3.1.41
   12-methyl-tridecanoyl-ACP + H+ + Malonyl-[acyl-carrier protein] => 14-methyl-3-oxo-pentadecanoyl-ACP + acyl carrier protein + CO2  (cytosol)
   Genes: IG7_RS05165 and IG7_RS05170
   MetaNetX MNXR47573

56. 14-methyl-3-oxo-pentadecanoyl-ACPNADP+ oxidoreductase, EC 1.1.1.100
   14-methyl-3-oxo-pentadecanoyl-ACP + H+ + NADPH <=> 14-methyl-3-hydroxy-pentadecanoyl-ACP + NADP+  (cytosol)
   Genes: IG7_RS00495 or IG7_RS17915 or IG7_RS26765 or IG7_RS18760 or IG7_RS16255 or IG7_RS08820 or IG7_RS21685
   MetaNetX MNXR27704

57. 14-methyl-trans-pentadec-2-enoyl-ACPNAD+ oxidoreductase (A-specific), EC 1.3.1.9
   14-methyl-trans-pentadec-2-enoyl-ACP + H+ + NADH => 14-methyl-pentadecanoyl-ACP + NAD+  (cytosol)
   Genes: IG7_RS05385
   MetaNetX MNXR27724

58. 4-methyl-trans-pent-2-enoyl-ACPNAD+ oxidoreductase (A-specific), EC 1.3.1.9
   4-methyl-trans-pent-2-enoyl-ACP + H+ + NADH => 4-methyl-pentanoyl-ACP + NAD+  (cytosol)
   Genes: IG7_RS05385
   MetaNetX MNXR27719

59. 4-methyl-pentanoyl-ACPmalonyl-[acyl-carrier-protein] C-acyltransferase (decarboxylating), EC 2.3.1.41
   4-methyl-pentanoyl-ACP + H+ + Malonyl-[acyl-carrier protein] => 6-methyl-3-oxo-heptanoyl-ACP + acyl carrier protein + CO2  (cytosol)
   Genes: IG7_RS05165 and IG7_RS05170
   MetaNetX MNXR47569

60. 6-methyl-3-oxo-heptanoyl-ACPNADP+ oxidoreductase, EC 1.1.1.100
   6-methyl-3-oxo-heptanoyl-ACP + H+ + NADPH <=> 6-methyl-3-hydroxy-heptanoyl-ACP + NADP+  (cytosol)
   Genes: IG7_RS08820 or IG7_RS16255 or IG7_RS21685 or IG7_RS17915 or IG7_RS00495 or IG7_RS26765 or IG7_RS18760
   MetaNetX MNXR27688

61. 6-methyl-trans-hept-2-enoyl-ACPNAD+ oxidoreductase (A-specific), EC 1.3.1.9
   6-methyl-trans-hept-2-enoyl-ACP + H+ + NADH => 6-methyl-heptanoyl-ACP + NAD+  (cytosol)
   Genes: IG7_RS05385
   MetaNetX MNXR27720

62. 6-methyl-heptanoyl-ACPmalonyl-[acyl-carrier-protein] C-acyltransferase (decarboxylating), EC 2.3.1.41
   6-methyl-heptanoyl-ACP + H+ + Malonyl-[acyl-carrier protein] => 8-methyl-3-oxo-nonanoyl-ACP + acyl carrier protein + CO2  (cytosol)
   Genes: IG7_RS05165 and IG7_RS05170
   MetaNetX MNXR47570

63. 8-methyl-3-oxo-nonanoyl-ACPNADP+ oxidoreductase, EC 1.1.1.100
   8-methyl-3-oxo-nonanoyl-ACP + H+ + NADPH <=> 8-methyl-3-hydroxy-nonanoyl-ACP + NADP+  (cytosol)
   Genes: IG7_RS21685 or IG7_RS16255 or IG7_RS08820 or IG7_RS18760 or IG7_RS26765 or IG7_RS00495 or IG7_RS17915
   MetaNetX MNXR27692

64. 8-methyl-trans-non-2-enoyl-ACPNAD+ oxidoreductase (A-specific), EC 1.3.1.9
   8-methyl-trans-non-2-enoyl-ACP + H+ + NADH => 8-methyl-nonanoyl-ACP + NAD+  (cytosol)
   Genes: IG7_RS05385
   MetaNetX MNXR27721

65. 8-methyl-nonanoyl-ACPmalonyl-[acyl-carrier-protein] C-acyltransferase (decarboxylating), EC 2.3.1.41
   8-methyl-nonanoyl-ACP + H+ + Malonyl-[acyl-carrier protein] => 10-methyl-3-oxo-undecanoyl-ACP + acyl carrier protein + CO2  (cytosol)
   Genes: IG7_RS05170 and IG7_RS05165
   MetaNetX MNXR47571

66. 10-methyl-3-oxo-undecanoyl-ACPNADP+ oxidoreductase, EC 1.1.1.100
   10-methyl-3-oxo-undecanoyl-ACP + H+ + NADPH <=> 10-methyl-3-hydroxy-undecanoyl-ACP + NADP+  (cytosol)
   Genes: IG7_RS21685 or IG7_RS16255 or IG7_RS08820 or IG7_RS18760 or IG7_RS26765 or IG7_RS00495 or IG7_RS17915
   MetaNetX MNXR27696

67. 3-hydroxyacyl-CoA dehydratase (3-hydroxyisobutyryl-CoA), EC 4.2.1.17
   2-Methylprop-2-enoyl-CoA + H2O => (S)-3-Hydroxyisobutyryl-CoA  (cytosol)
   Genes: WP_002140550.1 or WP_002143344.1 or WP_002015250.1 or IG7_RS21205 or WP_002088868.1 or WP_002033079.1 or WP_002142267.1
   MetaNetX MNXR32870

68. 3-hydroxyacyl-CoA ((R)-3-hydroxybutanoyl-CoA), EC 4.2.1.55
   (R)-3-hydroxybutanoyl-CoA(4-) <=> crotonoyl-CoA(4-) + H2O  (cytosol)
   Genes: IG7_RS05815 or IG7_RS03785 or WP_002017012.1 or WP_001067911.1
   MetaNetX MNXR154

69. 3-hydroxyacyl-CoA dehydratase (3-hydroxybutanoyl-CoA), EC 4.2.1.17
   (S)-3-hydroxybutanoyl-CoA(4-) <=> crotonoyl-CoA(4-) + H2O  (cytosol)
   Genes: WP_002033079.1 or WP_002088868.1 or WP_002142267.1 or IG7_RS21205 or WP_002015250.1 or WP_002143344.1 or WP_002140550.1
   MetaNetX MNXR1863

70. 2-Methylprop-2-enoyl-CoA (2-Methylbut-2-enoyl-CoA), EC 4.2.1.17
   2-methylcrotonoyl-CoA(4-) + H2O <=> (2S,3S)-3-hydroxy-2-methylbutanoyl-CoA(4-)  (cytosol)
   Genes: (WP_002140550.1 or WP_002143344.1 or IG7_RS21205 or WP_002015250.1 or WP_002088868.1 or WP_002033079.1 or WP_002142267.1) or IG7_RS23715
   MetaNetX MNXR1873

71. 3-hydroxyacyl-CoA dehydrogenase (2-Methylacetoacetyl-CoA), EC 1.1.1.35
   (2S,3S)-3-hydroxy-2-methylbutanoyl-CoA(4-) + NAD+ <=> 2-methylacetoacetyl-CoA(4-) + H+ + NADH  (cytosol)
   Genes: (IG7_RS23715 and (WP_002143651.1 or IG7_RS23715)) or (IG7_RS23715 or WP_002143651.1)
   MetaNetX MNXR2909

72. Fatty-Acid- Coenzyme A Ligase (Tetradecanoate), EC 6.2.1.3
   ATP + CoA + tetradecanoate (n-C14:0) => AMP + Diphosphate + Tetradecanoyl-CoA (n-C14:0CoA)  (cytosol)
   Genes: IG7_RS13935 or IG7_RS15530 or WP_002137724.1 or IG7_RS04820 or IG7_RS08575 or IG7_RS03700 or IG7_RS16520 or WP_002140765.1 or IG7_RS21215 or WP_002140535.1 or IG7_RS08585 or WP_002088870.1

73. C160 Fatty Acid Activation, EC 6.2.1.3
   ATP + CoA + Hexadecanoate (n-C16:0) => AMP + Palmitoyl-CoA (n-C16:0CoA) + Diphosphate  (cytosol)
   Genes: (IG7_RS08585 or WP_002088870.1 or WP_002140535.1 or IG7_RS21215 or WP_002140765.1 or IG7_RS03700 or IG7_RS16520 or IG7_RS08575 or IG7_RS04820 or WP_002137724.1 or IG7_RS13935 or IG7_RS15530) or IG7_RS11775

74. Fatty-Acid- Coenzyme A Ligase (Hexadecenoate)
   ATP + CoA + Hexadecenoate (n-C16:1) <=> AMP + Hexadecenoyl-CoA (n-C16:1CoA) + Diphosphate  (cytosol)
   Genes: IG7_RS16520 or IG7_RS03700 or IG7_RS21215 or WP_002140765.1 or WP_002140535.1 or WP_002088870.1 or IG7_RS08585 or IG7_RS15530 or IG7_RS13935 or WP_002137724.1 or IG7_RS04820 or IG7_RS08575
   MetaNetX MNXR99156

75. C180 Fatty Acid Activation, EC 6.2.1.3
   ATP + CoA + octadecanoate (n-C18:0) => AMP + Diphosphate + Stearoyl-CoA (n-C18:0CoA)  (cytosol)
   Genes: IG7_RS21215 or WP_002140765.1 or IG7_RS03700 or IG7_RS16520 or IG7_RS08585 or WP_002088870.1 or WP_002140535.1 or IG7_RS13935 or IG7_RS15530 or IG7_RS08575 or IG7_RS04820 or WP_002137724.1

76. C181 Fatty Acid Activation, EC 6.2.1.3
   ATP + CoA + octadecenoate (n-C18:1) => AMP + Octadecenoyl-CoA (n-C18:1CoA) + Diphosphate  (cytosol)
   Genes: WP_002137724.1 or IG7_RS04820 or IG7_RS08575 or IG7_RS13935 or IG7_RS15530 or WP_002140535.1 or IG7_RS08585 or WP_002088870.1 or IG7_RS03700 or IG7_RS16520 or IG7_RS21215 or WP_002140765.1

77. fatty-acid--CoA ligase (ANTEISO15), EC 6.2.1.3
   ATP + CoA + Fatty acid (Anteiso-C15:0) <=> fa4coa,Anteiso-C15:0 CoA Anteisopentadecanoyl-CoA + AMP + Diphosphate  (cytosol)
   Genes: IG7_RS08575 or IG7_RS04820 or WP_002137724.1 or IG7_RS13935 or IG7_RS15530 or IG7_RS08585 or WP_002088870.1 or WP_002140535.1 or IG7_RS21215 or WP_002140765.1 or IG7_RS03700 or IG7_RS16520
   MetaNetX MNXR27602

78. fatty-acid--CoA ligase (ANTEISO17), EC 6.2.1.3
   ATP + CoA + Fatty acid (Anteiso-C17:0) <=> fa12coa,Anteiso-C17:0 CoA Anteisoheptadecanoyl-CoA + AMP + Diphosphate  (cytosol)
   Genes: WP_002137724.1 or IG7_RS08575 or IG7_RS04820 or IG7_RS15530 or IG7_RS13935 or WP_002140535.1 or WP_002088870.1 or IG7_RS08585 or IG7_RS16520 or IG7_RS03700 or WP_002140765.1 or IG7_RS21215
   MetaNetX MNXR27605

79. fatty-acid--CoA ligase (ISO14), EC 6.2.1.3
   ATP + CoA + Fatty acid (Iso-C14:0) <=> AMP + fa1coa,Iso-C14:0 CoA Isotetradecanoyl-CoA + Diphosphate  (cytosol)
   Genes: WP_002137724.1 or IG7_RS08575 or IG7_RS04820 or IG7_RS13935 or IG7_RS15530 or WP_002140535.1 or IG7_RS08585 or WP_002088870.1 or IG7_RS03700 or IG7_RS16520 or IG7_RS21215 or WP_002140765.1
   MetaNetX MNXR27601

80. fatty-acid--CoA ligase (ISO15), EC 6.2.1.3
   ATP + CoA + Fatty acid (Iso-C15:0) <=> AMP + fa3coa,Iso-C15:0 CoA Isopentadecanoyl-CoA + Diphosphate  (cytosol)
   Genes: WP_002140765.1 or IG7_RS21215 or IG7_RS16520 or IG7_RS03700 or WP_002088870.1 or IG7_RS08585 or WP_002140535.1 or IG7_RS15530 or IG7_RS13935 or IG7_RS04820 or IG7_RS08575 or WP_002137724.1
   MetaNetX MNXR27603

81. fatty-acid--CoA ligase (ISO16), EC 6.2.1.3
   ATP + CoA + Fatty acid (iso-C16:0) <=> AMP + fa6coa,Iso-C16:0 CoA Isohexadecanoyl-CoA + Diphosphate  (cytosol)
   Genes: WP_002088870.1 or IG7_RS08585 or WP_002140535.1 or WP_002140765.1 or IG7_RS21215 or IG7_RS16520 or IG7_RS03700 or IG7_RS08575 or IG7_RS04820 or WP_002137724.1 or IG7_RS15530 or IG7_RS13935
   MetaNetX MNXR27604

82. fatty-acid--CoA ligase (ISO17), EC 6.2.1.3
   ATP + CoA + Fatty acid (Iso-C17:0) <=> AMP + fa11coa, Iso-C17:0 CoA Isoheptadecanoyl-CoA + Diphosphate  (cytosol)
   Genes: WP_002140765.1 or IG7_RS21215 or IG7_RS03700 or IG7_RS16520 or IG7_RS08585 or WP_002088870.1 or WP_002140535.1 or IG7_RS13935 or IG7_RS15530 or IG7_RS04820 or IG7_RS08575 or WP_002137724.1
   MetaNetX MNXR27606

83. 3-hydroxyacyl-CoA dehydrogenase (acetoacetyl-CoA), EC 1.1.1.35
   Acetoacetyl-CoA + H+ + NADH <=> (S)-3-hydroxybutanoyl-CoA(4-) + NAD+  (cytosol)
   Genes: ((IG7_RS23715 or WP_002143651.1) and IG7_RS23715) or (IG7_RS23715 or WP_002143651.1)
   MetaNetX MNXR2899

84. 3-hydroxyacyl-CoA dehydrogenase (3-oxohexanoyl-CoA), EC 1.1.1.35
   3-Oxohexanoyl-CoA + H+ + NADH <=> (S)-3-Hydroxyhexanoyl-CoA + NAD+  (cytosol)
   Genes: (IG7_RS23715 and (IG7_RS23715 or WP_002143651.1)) or (IG7_RS23715 or WP_002143651.1)
   MetaNetX MNXR2901

85. 3-hydroxyacyl-CoA dehydrogenase (3-oxooctanoyl-CoA), EC 1.1.1.35
   3-Oxooctanoyl-CoA + H+ + NADH <=> (S)-3-Hydroxyoctanoyl-CoA + NAD+  (cytosol)
   Genes: ((IG7_RS23715 or WP_002143651.1) and IG7_RS23715) or (WP_002143651.1 or IG7_RS23715)
   MetaNetX MNXR2902

86. 3-hydroxyacyl-CoA dehydratase (3-hydroxyoctanoyl-CoA), EC 4.2.1.17
   (S)-3-Hydroxyoctanoyl-CoA <=> H2O + trans-Oct-2-enoyl-CoA  (cytosol)
   Genes: WP_002033079.1 or WP_002088868.1 or WP_002142267.1 or IG7_RS21205 or WP_002015250.1 or WP_002143344.1 or WP_002140550.1
   MetaNetX MNXR1867

87. 3-hydroxyacyl-CoA dehydrogenase (3-oxodecanoyl-CoA), EC 1.1.1.35
   3-Oxodecanoyl-CoA + H+ + NADH <=> (S)-3-Hydroxydecanoyl-CoA + NAD+  (cytosol)
   Genes: (IG7_RS23715 and (IG7_RS23715 or WP_002143651.1)) or (WP_002143651.1 or IG7_RS23715)
   MetaNetX MNXR2903

88. 3-hydroxyacyl-CoA dehydratase (3-hydroxydecanoyl-CoA), EC 4.2.1.17
   (S)-3-Hydroxydecanoyl-CoA <=> trans-Dec-2-enoyl-CoA + H2O  (cytosol)
   Genes: WP_002143344.1 or WP_002140550.1 or WP_002088868.1 or WP_002033079.1 or WP_002142267.1 or WP_002015250.1 or IG7_RS21205
   MetaNetX MNXR1868

89. 3-hydroxyacyl-CoA dehydrogenase (3-oxododecanoyl-CoA), EC 1.1.1.35
   3-Oxododecanoyl-CoA + H+ + NADH <=> (S)-3-Hydroxydodecanoyl-CoA + NAD+  (cytosol)
   Genes: (IG7_RS23715 and (WP_002143651.1 or IG7_RS23715)) or (WP_002143651.1 or IG7_RS23715)
   MetaNetX MNXR2904

90. 3-hydroxyacyl-CoA dehydratase (3-hydroxydodecanoyl-CoA), EC 4.2.1.17
   (S)-3-Hydroxydodecanoyl-CoA <=> trans-Dodec-2-enoyl-CoA + H2O  (cytosol)
   Genes: WP_002140550.1 or WP_002143344.1 or IG7_RS21205 or WP_002015250.1 or WP_002088868.1 or WP_002142267.1 or WP_002033079.1
   MetaNetX MNXR1869

91. 3-hydroxyacyl-CoA dehydrogenase (3-oxotetradecanoyl-CoA), EC 1.1.1.35
   3-Oxotetradecanoyl-CoA + H+ + NADH <=> (S)-3-Hydroxytetradecanoyl-CoA + NAD+  (cytosol)
   Genes: (IG7_RS23715 and (IG7_RS23715 or WP_002143651.1)) or (WP_002143651.1 or IG7_RS23715)
   MetaNetX MNXR2905

92. 3-hydroxyacyl-CoA dehydratase (3-hydroxytetradecanoyl-CoA), EC 4.2.1.17
   (S)-3-Hydroxytetradecanoyl-CoA <=> H2O + trans-Tetradec-2-enoyl-CoA  (cytosol)
   Genes: WP_002015250.1 or IG7_RS21205 or WP_002088868.1 or WP_002033079.1 or WP_002142267.1 or WP_002140550.1 or WP_002143344.1
   MetaNetX MNXR1870

93. 3-hydroxyacyl-CoA dehydrogenase (3-oxohexadecanoyl-CoA), EC 1.1.1.35
   3-oxopalmitoyl-CoA(4-) + H+ + NADH <=> (S)-3-Hydroxyhexadecanoyl-CoA + NAD+  (cytosol)
   Genes: ((IG7_RS23715 or WP_002143651.1) and IG7_RS23715) or (WP_002143651.1 or IG7_RS23715)
   MetaNetX MNXR2906

94. 3-hydroxyacyl-CoA dehydratase (3-hydroxyhexadecanoyl-CoA), EC 4.2.1.17
   (S)-3-Hydroxyhexadecanoyl-CoA <=> H2O + trans-Hexadec-2-enoyl-CoA  (cytosol)
   Genes: WP_002143344.1 or WP_002140550.1 or WP_002033079.1 or WP_002088868.1 or WP_002142267.1 or IG7_RS21205 or WP_002015250.1
   MetaNetX MNXR1871

95. 3-hydroxyadipyl-CoA dehydrogenase (NADH), EC 1.1.1.35
   (3S)-3-Hydroxyadipyl-CoA + NAD+ => H+ + NADH + 3-Oxoadipyl-CoA  (cytosol)
   Genes: (IG7_RS23715 and (WP_002143651.1 or IG7_RS23715)) or (IG7_RS23715 or WP_002143651.1)
   MetaNetX MNXR60328

96. beta-ketoacyl-ACP synthase, EC 2.3.1.41
   Acetyl-ACP + H+ + Malonyl-[acyl-carrier protein] => acyl carrier protein + Acetoacetyl-ACP + CO2  (cytosol)
   Genes: IG7_RS05165 and IG7_RS05170
   MetaNetX MNXR83172

97. 3-oxoacyl-[acyl-carrier-protein] reductase (n-C4:0), EC 1.1.1.100
   Acetoacetyl-ACP + H+ + NADPH <=> (3R)-3-Hydroxyacyl-[acyl-carrier protein] + NADP+  (cytosol)
   Genes: IG7_RS00495 or IG7_RS17915 or IG7_RS18760 or IG7_RS26765 or IG7_RS16255 or IG7_RS08820 or IG7_RS21685
   MetaNetX MNXR74285

98. 3-hydroxyacyl-[acyl-carrier-protein] dehydratase (n-C4:0), EC 4.2.1.59
   (3R)-3-Hydroxyacyl-[acyl-carrier protein] => But-2-enoyl-[acyl-carrier protein] + H2O  (cytosol)
   MetaNetX MNXR71008

99. enoyl-[acyl-carrier-protein] reductase (NADH) (n-C4:0), EC 1.3.1.9
   But-2-enoyl-[acyl-carrier protein] + H+ + NADH => Butyryl-ACP (n-C4:0ACP) + NAD+  (cytosol)
   Genes: IG7_RS05385

100. 3-oxoacyl-[acyl-carrier-protein] synthase (n-C6:0), EC 2.3.1.41
   Butyryl-ACP (n-C4:0ACP) + H+ + Malonyl-[acyl-carrier protein] => 3-Oxohexanoyl-[acyl-carrier protein] + acyl carrier protein + CO2  (cytosol)
   Genes: IG7_RS05165 and IG7_RS05170
   MetaNetX MNXR81385

101. 3-oxoacyl-[acyl-carrier-protein] reductase (n-C6:0), EC 1.1.1.100
   3-Oxohexanoyl-[acyl-carrier protein] + H+ + NADPH <=> (R)-3-Hydroxyhexanoyl-[acyl-carrier protein] + NADP+  (cytosol)
   Genes: IG7_RS18760 or IG7_RS26765 or IG7_RS17915 or IG7_RS00495 or IG7_RS21685 or IG7_RS08820 or IG7_RS16255
   MetaNetX MNXR68190

102. 3-hydroxyacyl-[acyl-carrier-protein] dehydratase (n-C6:0), EC 4.2.1.59
   (R)-3-Hydroxyhexanoyl-[acyl-carrier protein] => H2O + trans-Hex-2-enoyl-[acyl-carrier protein]  (cytosol)
   MetaNetX MNXR68177

103. enoyl-[acyl-carrier-protein] reductase (NADH) (n-C6:0), EC 1.3.1.9
   H+ + NADH + trans-Hex-2-enoyl-[acyl-carrier protein] => Hexanoyl-ACP (n-C6:0ACP) + NAD+  (cytosol)
   Genes: IG7_RS05385
   MetaNetX MNXR68780

104. 3-oxoacyl-[acyl-carrier-protein] synthase (n-C8:0), EC 2.3.1.41
   H+ + Hexanoyl-ACP (n-C6:0ACP) + Malonyl-[acyl-carrier protein] => 3-Oxooctanoyl-[acyl-carrier protein] + acyl carrier protein + CO2  (cytosol)
   Genes: IG7_RS05170 and IG7_RS05165
   MetaNetX MNXR81386

105. 3-oxoacyl-[acyl-carrier-protein] reductase (n-C8:0), EC 1.1.1.100
   3-Oxooctanoyl-[acyl-carrier protein] + H+ + NADPH <=> (R)-3-Hydroxyoctanoyl-[acyl-carrier protein] + NADP+  (cytosol)
   Genes: IG7_RS21685 or IG7_RS16255 or IG7_RS08820 or IG7_RS26765 or IG7_RS18760 or IG7_RS00495 or IG7_RS17915
   MetaNetX MNXR68191

106. 3-hydroxyacyl-[acyl-carrier-protein] dehydratase (n-C8:0), EC 4.2.1.59
   (R)-3-Hydroxyoctanoyl-[acyl-carrier protein] => H2O + trans-Oct-2-enoyl-[acyl-carrier protein]  (cytosol)
   MetaNetX MNXR68178

107. enoyl-[acyl-carrier-protein] reductase (NADH) (n-C8:0), EC 1.3.1.9
   H+ + NADH + trans-Oct-2-enoyl-[acyl-carrier protein] => NAD+ + Octanoyl-ACP (n-C8:0ACP)  (cytosol)
   Genes: IG7_RS05385
   MetaNetX MNXR68782

108. 3-oxoacyl-[acyl-carrier-protein] synthase (n-C10:0), EC 2.3.1.41
   H+ + Malonyl-[acyl-carrier protein] + Octanoyl-ACP (n-C8:0ACP) => 3-Oxodecanoyl-[acyl-carrier protein] + acyl carrier protein + CO2  (cytosol)
   Genes: IG7_RS05170 and IG7_RS05165
   MetaNetX MNXR81380

109. 3-oxoacyl-[acyl-carrier-protein] reductase (n-C10:0), EC 1.1.1.100
   3-Oxodecanoyl-[acyl-carrier protein] + H+ + NADPH <=> (R)-3-Hydroxydecanoyl-[acyl-carrier protein] + NADP+  (cytosol)
   Genes: IG7_RS17915 or IG7_RS00495 or IG7_RS26765 or IG7_RS18760 or IG7_RS08820 or IG7_RS16255 or IG7_RS21685
   MetaNetX MNXR68183

110. 3-hydroxyacyl-[acyl-carrier-protein] dehydratase (n-C10:0), EC 4.2.1.59
   (R)-3-Hydroxydecanoyl-[acyl-carrier protein] => H2O + trans-Dec-2-enoyl-[acyl-carrier protein]  (cytosol)
   MetaNetX MNXR68167

111. enoyl-[acyl-carrier-protein] reductase (NADH) (n-C10:0), EC 1.3.1.9
   H+ + NADH + trans-Dec-2-enoyl-[acyl-carrier protein] => Decanoyl-ACP (n-C10:0ACP) + NAD+  (cytosol)
   Genes: IG7_RS05385
   MetaNetX MNXR68768

112. 3-oxoacyl-[acyl-carrier-protein] synthase (n-C12:0), EC 2.3.1.41
   Decanoyl-ACP (n-C10:0ACP) + H+ + Malonyl-[acyl-carrier protein] => 3-Oxododecanoyl-[acyl-carrier protein] + acyl carrier protein + CO2  (cytosol)
   Genes: IG7_RS05165 and IG7_RS05170
   MetaNetX MNXR81381

113. 3-oxoacyl-[acyl-carrier-protein] reductase (n-C12:0), EC 1.1.1.100
   3-Oxododecanoyl-[acyl-carrier protein] + H+ + NADPH <=> (R)-3-Hydroxydodecanoyl-[acyl-carrier protein] + NADP+  (cytosol)
   Genes: IG7_RS18760 or IG7_RS26765 or IG7_RS00495 or IG7_RS17915 or IG7_RS21685 or IG7_RS16255 or IG7_RS08820
   MetaNetX MNXR68184

114. 3-hydroxyacyl-[acyl-carrier-protein] dehydratase (n-C12:0), EC 4.2.1.59
   (R)-3-Hydroxydodecanoyl-[acyl-carrier protein] => H2O + trans-Dodec-2-enoyl-[acyl-carrier protein]  (cytosol)
   MetaNetX MNXR68168

115. enoyl-[acyl-carrier-protein] reductase (NADH) (n-C12:0), EC 1.3.1.9
   H+ + NADH + trans-Dodec-2-enoyl-[acyl-carrier protein] => Dodecanoyl-ACP (n-C12:0ACP) + NAD+  (cytosol)
   Genes: IG7_RS05385
   MetaNetX MNXR68770

116. 3-oxoacyl-[acyl-carrier-protein] synthase (n-C14:0), EC 2.3.1.41
   Dodecanoyl-ACP (n-C12:0ACP) + H+ + Malonyl-[acyl-carrier protein] => 3-Oxotetradecanoyl-[acyl-carrier protein] + acyl carrier protein + CO2  (cytosol)
   Genes: IG7_RS05165 and IG7_RS05170
   MetaNetX MNXR81382

117. 3-oxoacyl-[acyl-carrier-protein] reductase (n-C14:0), EC 1.1.1.100
   3-Oxotetradecanoyl-[acyl-carrier protein] + H+ + NADPH <=> (R)-3-Hydroxytetradecanoyl-[acyl-carrier protein] + NADP+  (cytosol)
   Genes: IG7_RS00495 or IG7_RS17915 or IG7_RS18760 or IG7_RS26765 or IG7_RS16255 or IG7_RS08820 or IG7_RS21685
   MetaNetX MNXR68185

118. 3-hydroxyacyl-[acyl-carrier-protein] dehydratase (n-C14:0), EC 4.2.1.59
   (R)-3-Hydroxytetradecanoyl-[acyl-carrier protein] => H2O + trans-Tetradec-2-enoyl-[acyl-carrier protein]  (cytosol)
   MetaNetX MNXR68170

119. enoyl-[acyl-carrier-protein] reductase (NADH) (n-C14:0), EC 1.3.1.9
   H+ + NADH + trans-Tetradec-2-enoyl-[acyl-carrier protein] => Myristoyl-ACP (n-C14:0ACP) + NAD+  (cytosol)
   Genes: IG7_RS05385
   MetaNetX MNXR68773

120. 3-oxoacyl-[acyl-carrier-protein] synthase (n-C16:0), EC 2.3.1.41
   H+ + Malonyl-[acyl-carrier protein] + Myristoyl-ACP (n-C14:0ACP) => 3-Oxohexadecanoyl-[acyl-carrier protein] + acyl carrier protein + CO2  (cytosol)
   Genes: IG7_RS05165 and IG7_RS05170
   MetaNetX MNXR81383

121. 3-oxoacyl-[acyl-carrier-protein] reductase (n-C16:0), EC 1.1.1.100
   3-Oxohexadecanoyl-[acyl-carrier protein] + H+ + NADPH <=> R-3-hydroxypalmitoyl-[acyl-carrier protein] + NADP+  (cytosol)
   Genes: IG7_RS26765 or IG7_RS18760 or IG7_RS00495 or IG7_RS17915 or IG7_RS21685 or IG7_RS16255 or IG7_RS08820
   MetaNetX MNXR68186

122. 3-hydroxyacyl-[acyl-carrier-protein] dehydratase (n-C16:0), EC 4.2.1.59
   R-3-hydroxypalmitoyl-[acyl-carrier protein] => H2O + trans-Hexadec-2-enoyl-[acyl-carrier protein]  (cytosol)
   MetaNetX MNXR68172

123. enoyl-[acyl-carrier-protein] reductase (NADH) (n-C16:0), EC 1.3.1.9
   H+ + NADH + trans-Hexadec-2-enoyl-[acyl-carrier protein] => NAD+ + Palmitoyl-ACP (n-C16:0ACP)  (cytosol)
   Genes: IG7_RS05385
   MetaNetX MNXR74372

124. 3-oxoacyl-[acyl-carrier-protein] synthase (n-C18:0), EC 2.3.1.41
   H+ + Malonyl-[acyl-carrier protein] + Palmitoyl-ACP (n-C16:0ACP) => 3-Oxooctadecanoyl-[acyl-carrier protein] + acyl carrier protein + CO2  (cytosol)
   Genes: IG7_RS05170 and IG7_RS05165
   MetaNetX MNXR79893

125. 3-oxoacyl-[acyl-carrier-protein] reductase (n-C18:0), EC 1.1.1.100
   3-Oxooctadecanoyl-[acyl-carrier protein] + H+ + NADPH <=> (R)-3-Hydroxyoctadecanoyl-[acyl-carrier protein] + NADP+  (cytosol)
   Genes: IG7_RS21685 or IG7_RS08820 or IG7_RS16255 or IG7_RS26765 or IG7_RS18760 or IG7_RS17915 or IG7_RS00495
   MetaNetX MNXR27735

126. 3-hydroxyacyl-[acyl-carrier-protein] dehydratase (n-C18:0), EC 4.2.1.59
   (R)-3-Hydroxyoctadecanoyl-[acyl-carrier protein] => H2O + trans-octadec-2-enoyl-[acyl-carrier protein]  (cytosol)
   MetaNetX MNXR27736

127. enoyl-[acyl-carrier-protein] reductase (NADH) (n-C18:0), EC 1.3.1.9
   H+ + NADH + trans-octadec-2-enoyl-[acyl-carrier protein] => NAD+ + Octadecanoyl-ACP (n-C18:0ACP)  (cytosol)
   Genes: IG7_RS05385
   MetaNetX MNXR27738

128. Palmitoyl Coenzyme A Hydrolase
   docosanoylcoa + H2O <=> CoA + Behenic acid + H+  (cytosol)
   Genes: WP_002144139.1 or IG7_RS26895
   MetaNetX MNXR103463

129. Palmitoyl Coenzyme A Hydrolase, EC 3.1.2.2
   H2O + tetracosanoyl-CoA (n-C24:0CoA) <=> CoA + H+ + lignocerate  (cytosol)
   Genes: WP_002144139.1 or IG7_RS26895

130. RE3237
   H2O + nervonyl coenzyme A <=> CoA + H+ + nervonate  (cytosol)
   Genes: WP_002144139.1 or IG7_RS26895
   MetaNetX MNXR103843

131. RE3238
   11-cis-eicosenoyl-CoA + H2O <=> Eicosenoic acid + CoA + H+  (cytosol)
   Genes: IG7_RS26895 or WP_002144139.1
   MetaNetX MNXR103844

132. RE3239
   cis-13-docosenoyl-CoA + H2O <=> CoA + docosenoic acid (C22:1) + H+  (cytosol)
   Genes: IG7_RS26895 or WP_002144139.1
   MetaNetX MNXR103845

Genes: IG7_RS17915, IG7_RS00495, IG7_RS26765, IG7_RS18760, IG7_RS08820, IG7_RS16255, IG7_RS21685, IG7_RS05170, IG7_RS05165, IG7_RS05385, WP_002033079.1, WP_002088868.1, WP_002142267.1, IG7_RS21205, WP_002015250.1, WP_002143344.1, WP_002140550.1, IG7_RS05815, IG7_RS03785, WP_002017012.1, WP_001067911.1, IG7_RS23715, IG7_RS13935, IG7_RS15530, WP_002137724.1, IG7_RS04820, IG7_RS08575, IG7_RS03700, IG7_RS16520, WP_002140765.1, IG7_RS21215, WP_002140535.1, IG7_RS08585, WP_002088870.1, IG7_RS11775, WP_002143651.1, WP_002144139.1, IG7_RS26895